Phenylalanine metabolism in Roseburia sp. CAG:197
Subsystem of 1262943.0 (lanl/friendlyNets), a genome-scale metabolic model of Roseburia sp. CAG:197. It holds 3 reactions and 6 genes.
The model file names no subsystems; reactions are grouped by the subsystem or pathway that their identifiers have in BiGG, VMH, KEGG or MetaCyc, so a group may be only a fragment of its pathway.

1. acetaldehyde:NAD+ oxidoreductase (CoA-acetylating) (rxn00171_c0), EC 1.2.1.10
   Acetaldehyde + NAD + CoA <-> NADH + Acetyl-CoA + H+  (cytosol)
   Genes: CDA25721.1 or CDA25710.1

2. 4-hydroxy-2-oxopentanoate pyruvate-lyase (acetaldehyde-forming) (rxn00540_c0), EC 4.1.3.39
   Pyruvate + Acetaldehyde <-> 4-Hydroxy-2-oxovalerate  (cytosol)
   Genes: CDA26196.1

3. L-Phenylalanine:2-oxoglutarate aminotransferase (rxn00493_c0), EC 2.6.1.1, 2.6.1.5, 2.6.1.57
   2-Oxoglutarate + L-Phenylalanine <-> L-Glutamate + Phenylpyruvate  (cytosol)
   Genes: CDA24876.1 or CDA24229.1 or CDA24355.1 or CDA24229.1